H. sapiens Recon 1 (pascalaldo/bigg_models_data): Glycerophospholipid Metabolism
Organism: Homo sapiens
51 reactions and 68 genes.

reaction | equation | compartment | EC | gene rule | PMID
Acetylcholinesterase | Acetylcholine + H2O -> Acetate + Choline + H+ | extraorganism | 3.1.1.7 | (ACHE) or (ACHE) | 1517212, 11283752
alkyl glycerol phosphate reductase | 1-alkyldihydroxyacetone phosphate + H+ + Nicotinamide adenine dinucleotide phosphate - reduced -> 1-alkylglycerol 3-phosphate (homo sapiens) + Nicotinamide adenine dinucleotide phosphate | cytosol | - | - | -
alkyl glycerol phosphate acyltransferase | R total 2 position + 1-alkylglycerol 3-phosphate (homo sapiens) + H+ -> 1-alkyl 2-acylglycerol 3-phosphate + H2O | cytosol | - | - | -
alkyl glycerol phosphate hydrolase | 1-alkyl 2-acylglycerol 3-phosphate + H2O -> 1-alkyl 2-acylglycerol + Phosphate | cytosol | - | - | -
alkyl acylglycerol phosphocholine transferase | 1-alkyl 2-acylglycerol + CDPcholine -> 1-alkyl 2-acylglycerol 3-phosphocholine + CMP + H+ + H2O | cytosol | - | - | -
phospholipase A2 | 1-alkyl 2-acylglycerol 3-phosphocholine + H2O -> R total 2 position + 1-alkyl 2-lysoglycerol 3-phosphocholine + H+ | cytosol | - | - | -
alkyl glycerol phosphocholine acetyl transferase | Acetyl-CoA + 1-alkyl 2-lysoglycerol 3-phosphocholine -> Coenzyme A + 1-alkyl 2-acteylglycerol 3-phosphocholine (homo sapiens) | cytosol | - | - | -
Platelet-activating factor acetylhydrolase | H2O + 1-alkyl 2-acteylglycerol 3-phosphocholine (homo sapiens) -> Acetate + 1-alkyl 2-lysoglycerol 3-phosphocholine + H+ | cytosol | 3.1.1.47 | (PAFAH1B2 and PAFAH1B3) or (PAFAH1B3 and PAFAH1B1 and PAFAH1B2) or (PAFAH2) | 7669037, 8955149, 8028668
alkyl acylglycerol phosphoethanolamine transferase | 1-alkyl 2-acylglycerol + CDPethanolamine + H+ -> 1-alkyl 2-acylglycerol 3-phosphoethanolamine + CMP + H2O | cytosol | - | - | -
alkyl acyl glycerophosphoethanolamine desaturase | 1-alkyl 2-acylglycerol 3-phosphoethanolamine + H+ + Nicotinamide adenine dinucleotide phosphate - reduced + O2 -> 1-alkenyl 2-acylglycerol 3-phosphoethanolamine plasmalogen (homo sapiens) + 2 H2O + Nicotinamide adenine dinucleotide phosphate | cytosol | - | - | -
alkylglycerone phosphate synthase | acyl-dihydroxyacetone phosphate + hydroxy alkyl chain -> R total + 1-alkyldihydroxyacetone phosphate + H+ | peroxisome | 2.5.1.26 | AGPS | -
Choline O-acetyltransferase | Acetyl-CoA + Choline <-> Acetylcholine + Coenzyme A | nucleus | 2.3.1.6 | (CHAT) or (CHAT) or (CHAT) or (CHAT) | 10861222
choline-phosphate cytidylyltransferase | CTP + H+ + N-Trimethyl-2-aminoethylphosphonate -> CMP-N-trimethyl-2-aminoethylphosphonate + Diphosphate | cytosol | 2.7.7.15 | (PCYT1A) or (PCYT1B) | -
Diacylglycerol phosphate kinase (homo sapiens) | ATP + diacylglycerol (homo sapiens) <-> ADP + H+ + phosphatidic acid (homo sapiens) | cytosol | 2.7.1.107 | (DGKD) or (DGKB) or (DGKI) or (DGKQ) or (DGKB) or (DGKG) or (DGKH) or (DGKB) or (DGKD) or (DGKZ) or (DGKZ) or (DGKA) or (DGKE) or (DGKZ) or (DGKH) | -
phosphatidate cytidylyltransferase | CTP + H+ + phosphatidic acid (homo sapiens) -> CDP diacylglycerol (homo sapiens) + Diphosphate | cytosol | 2.7.7.41 | CDS1 | -
phosphatidylinositol synthase (Homo sapiens) | CDP diacylglycerol (homo sapiens) + myo-Inositol <-> CMP + H+ + phosphatidylinositol (homo sapiens) | cytosol | 2.7.8.11 | (CDIPT) or (CDIPT) | 2425833
phosphatidylinositol 4-kinase | ATP + phosphatidylinositol (homo sapiens) -> ADP + H+ + 1-Phosphatidyl-1D-myo-inositol 4-phosphate (Homo sapiens) | cytosol | 2.7.1.67 | (PI4K2A) or (PI4KA) or (PI4KB) | 8662589, 164238, 12324459
phosphatidylinositol 4-phosphate 5-kinase | ATP + 1-Phosphatidyl-1D-myo-inositol 4-phosphate (Homo sapiens) -> ADP + H+ + phosphatidylinositol 4,5-bisphosphate (Homo sapiens) | cytosol | 2.7.1.68 | (PIP5K1B) or (PIP5K1C) or (PIP5K1A) or (PIP4K2B) or (PIP4K2B) or (PIP4K2A) or (PIKFYVE) or (PIP4K2C) or (PIKFYVE) or (PIKFYVE) | 164238, 7852364, 8841185, 8955136
cardiolipin synthase (homo sapiens) | CDP diacylglycerol (homo sapiens) + phosphatidylglycerol (homo sapiens) -> cardiolipin (homo sapiens) + CMP + H+ | cytosol | - | CRLS1 | 10799718
phosphatidyl-CMP: glycerophosphate phosphatidyltransferase | CDP diacylglycerol (homo sapiens) + Glycerol 3-phosphate -> CMP + H+ + phosphatidyl glycerol phosphate (homo sapiens) | cytosol | 2.7.8.11 | PGS1 | 10799718
Phosphatidylglycerol phosphate phosphatase (homo sapiens) | H2O + phosphatidyl glycerol phosphate (homo sapiens) -> phosphatidylglycerol (homo sapiens) + Phosphate | cytosol | 3.1.3.27 | - | 10799718
Diacylglycerol phosphate kinase (homo sapiens) | ATP + diacylglycerol (homo sapiens) <-> ADP + H+ + phosphatidic acid (homo sapiens) | nucleus | 2.7.1.107 | (DGKZ) or (DGKI) | -
ethanolamine-phosphate cytidylyltransferase | (2-Aminoethyl)phosphonate + CTP + H+ -> CMP-2-aminoethylphosphonate + Diphosphate | cytosol | 2.7.7.14 | PCYT2 | -
glycerol kinase | ATP + Glycerol -> ADP + Glycerol 3-phosphate + H+ | cytosol | 2.7.1.30 | (GK3) or (GK2) or (GK) or (GK) | 7987308, 8430315
glycerol-3-phosphate dehydrogenase (NAD) | Glycerol 3-phosphate + Nicotinamide adenine dinucleotide <-> Dihydroxyacetone phosphate + H+ + Nicotinamide adenine dinucleotide - reduced | cytosol | 1.1.1.94 | GPD1 | 11385633, 7772607
alkaline phosphatase | Dihydroxyacetone phosphate + H2O -> Dihydroxyacetone + Phosphate | cytosol | 3.1.3.1 | (ALPG) or (ALPP) or (ALPL) or (ALPI) | 3042787
glycerol kinase | ATP + Glycerol -> ADP + Glycerol 3-phosphate + H+ | mitochondria | 2.7.1.30 | (GK) or (GK) or (GK2) or (GK3) | 7987308
Platelet-activating factor acetylhydrolase | H2O + 1-alkyl 2-acteylglycerol 3-phosphocholine (homo sapiens) -> Acetate + 1-alkyl 2-lysoglycerol 3-phosphocholine + H+ | extraorganism | 3.1.1.47 | PLA2G7 | 8675689
choline phosphatase | H2O + Phosphatidylcholine (homo sapiens) -> Choline + H+ + phosphatidic acid (homo sapiens) | GolgiApparatus | 3.1.4.4 | PLD1 | 8530346, 11481335
phosphatidylethanolamine N-methyltransferase | 3 S-Adenosyl-L-methionine + phosphatidylethanolamine (homo sapiens) -> 3 S-Adenosyl-L-homocysteine + 3 H+ + Phosphatidylcholine (homo sapiens) | endoplasmicReticulum | 2.1.1.17 | (PEMT) or (PEMT) or (PEMT) | 9989271
choline phosphatase | H2O + Phosphatidylcholine (homo sapiens) -> Choline + H+ + phosphatidic acid (homo sapiens) | endoplasmicReticulum | 3.1.4.4 | PLD1 | 8530346, 11481335
phospholipase A2 | H2O + Phosphatidylcholine (homo sapiens) -> R total 2 position + H+ + lysophosphatidylcholine (homo sapiens) | extraorganism | 3.1.1.4 | (PLA2G2E) or (PLA2G12A) or (PLA2G2A) or (PLA2G2D) or (PLA2G1B) or (PLA2G10) or (PLA2G5) or (PLA2G2F) | 10681567, 8300559, 11112443, 9188469, 9886417, 9272153, 10455175, 11031251
Phosphatidylserine decarboxylase | H+ + phosphatidylserine (homo sapiens) -> CO2 + phosphatidylethanolamine (homo sapiens) | mitochondria | 4.1.1.65 | PISD | 15052331, 9370338
phosphatidylethanolamine N-methyltransferase | 3 S-Adenosyl-L-methionine + phosphatidylethanolamine (homo sapiens) -> 3 S-Adenosyl-L-homocysteine + 3 H+ + Phosphatidylcholine (homo sapiens) | mitochondria | 2.1.1.17 | (PEMT) or (PEMT) or (PEMT) | 9989271
choline phosphatase | H2O + Phosphatidylcholine (homo sapiens) -> Choline + H+ + phosphatidic acid (homo sapiens) | mitochondria | 3.1.4.4 | PLD1 | 8530346, 11481335
phosphatidate cytidylyltransferase | CTP + H+ + phosphatidic acid (homo sapiens) -> CDP diacylglycerol (homo sapiens) + Diphosphate | mitochondria | 2.7.7.41 | CDS2 | -
choline phosphotransferase | CDPcholine + diacylglycerol (homo sapiens) -> CMP + H+ + Phosphatidylcholine (homo sapiens) | cytosol | - | (CEPT1) or (CHPT1) | -
choline phosphatase | H2O + Phosphatidylcholine (homo sapiens) -> Choline + H+ + phosphatidic acid (homo sapiens) | cytosol | 3.1.4.4 | PLD2 | 9395408, 9582313
Choline O-acetyltransferase | Acetyl-CoA + Choline <-> Acetylcholine + Coenzyme A | cytosol | 2.3.1.6 | (CHAT) or (CHAT) or (CHAT) or (CHAT) | 10861222
Choline kinase | ATP + Choline -> ADP + Choline phosphate + H+ | cytosol | 2.7.1.32 | (CHKB) or (CHKB) or (CHKA) or (CHKA) | 14514715
choline phosphate phosphatase | Choline phosphate + H2O -> Choline + Phosphate | cytosol | 2.7.7.15 | PHOSPHO1 | 15175005
Phosphatidylserine synthase homo sapiens | Phosphatidylcholine (homo sapiens) + L-Serine <-> Choline + phosphatidylserine (homo sapiens) | cytosol | 2.7.8.8 | PTDSS1 | -
Phosphatidylserine synthase homo sapiens | phosphatidylethanolamine (homo sapiens) + L-Serine <-> Ethanolamine + phosphatidylserine (homo sapiens) | cytosol | 2.7.8.8 | PTDSS2 | -
Ethanolamine kinase | ATP + Ethanolamine -> ADP + Ethanolamine phosphate + H+ | cytosol | 2.7.1.82 | (CHKA) or (CHKA) or (ETNK1) or (ETNK2) | -
ethanolamine phosphate phosphatase | Ethanolamine phosphate + H2O -> Ethanolamine + Phosphate | cytosol | 3.1.3.75 | PHOSPHO1 | 15175005
phosphoethanolamine cytidyltransferase | CTP + Ethanolamine phosphate + H+ -> CDPethanolamine + Diphosphate | cytosol | 2.7.7.14 | PCYT2 | -
ethanolamine phosphotransferase | CDPethanolamine + diacylglycerol (homo sapiens) -> CMP + H+ + phosphatidylethanolamine (homo sapiens) | cytosol | 2.7.8.1 | CEPT1 | -
choline phosphate cytididyltransferase | Choline phosphate + CTP + H+ -> CDPcholine + Diphosphate | cytosol | 2.7.7.15 | (PCYT1A) or (PCYT1B) | -
phospholipase A2 | H2O + Phosphatidylcholine (homo sapiens) -> R total 2 position + H+ + lysophosphatidylcholine (homo sapiens) | cytosol | 3.1.1.4 | (PLA2G2A) or (PLA2G6) or (PLA2G6) | 9272153, 9417066
lysophospholipase | H2O + lysophosphatidylcholine (homo sapiens) -> R total + sn-Glycero-3-phosphocholine + H+ | cytosol | - | (CLC) or (PLA2G4A) or (LGALS13) | 9430701
Glycerophosphodiester phosphodiesterase (Glycerophosphocholine) | sn-Glycero-3-phosphocholine + H2O -> Choline + Glycerol 3-phosphate + H+ | cytosol | 3.1.4.46 | - | -